2702.422 (emmamglass/bacterialvaginosis_interactions): Nitrogen metabolism
Organism: Gardnerella vaginalis
3 reactions and 5 genes.
The model file names no subsystems; reactions are grouped by the subsystem or pathway that their identifiers have in BiGG, VMH, KEGG or MetaCyc, so a group may be only a fragment of its pathway.
Identifiers like gvh:HMPREF9231_0806 are KEGG genes, often of other species, which seem to stand in for this genome's matching genes.

- Carbamate + ATP ⇌ ADP + Carbamoylphosphate in the cytosol. ATP:carbamate phosphotransferase (EC 2.7.2.2), encoded by haxi:HAALTHF_04080n or gvh:HMPREF9231_0806 or gvg:HMPREF0421_20757.
- Nitrite + 3 NADH + 4 H+ → NH4OH + H2O + 3 NAD in the cytosol. ammonium-hydroxide:NADP+ oxidoreductase (EC 1.7.1.4), encoded by mah:MEALZ_2286.
- N2 + 16 H2O + 16 ATP + 8 Reducedferredoxin ⇌ H2 + 16 ADP + 16 Phosphate + 2 NH3 + 6 H+ + 8 Oxidizedferredoxin in the cytosol. reduced ferredoxin:dinitrogen oxidoreductase (ATP-hydrolysing) (EC 1.18.6.1), encoded by cyp:PCC8801_1785.

Genes: haxi:HAALTHF_04080n, gvh:HMPREF9231_0806, gvg:HMPREF0421_20757, mah:MEALZ_2286, cyp:PCC8801_1785